Lactobacillus equi DPC 6820 (Tjmoutinho/Lactobacillus): Pyruvate metabolism
Organism: Ligilactobacillus equi DPC 6820
6 reactions and 7 genes.
The model file names no subsystems; reactions are grouped by the subsystem or pathway that their identifiers have in BiGG, VMH, KEGG or MetaCyc, so a group may be only a fragment of its pathway.

1. (R)-Lactate:ferricytochrome-c 2-oxidoreductase (rxn00146_c), EC 1.1.2.4
   2 Cytochrome c3+ + D-Lactate ⇌ Pyruvate + 2 H+ + 2 Cytochrome c2+  (cytosol)
   Genes: 1392007_._3_._peg_._1307 or 1392007_._3_._peg_._17 or 1392007_._3_._peg_._256

2. (R)-Lactate:NAD+ oxidoreductase (rxn00500_c), EC 1.1.1.28
   NAD + D-Lactate ⇌ NADH + Pyruvate + H+  (cytosol)
   Genes: (1392007_._3_._peg_._1307 or 1392007_._3_._peg_._17 or 1392007_._3_._peg_._256) or (1392007_._3_._peg_._1307 or 1392007_._3_._peg_._17 or 1392007_._3_._peg_._256)

3. (S)-Lactate:ferricytochrome-c 2-oxidoreductase (rxn00145_c), EC 1.1.2.3
   2 Cytochrome c3+ + L-Lactate ⇌ Pyruvate + 2 H+ + 2 Cytochrome c2+  (cytosol)
   Genes: 1392007_._3_._peg_._1241 or 1392007_._3_._peg_._1566

4. oxaloacetate carboxy-lyase (pyruvate-forming) (rxn00162_c), EC 1.1.1.38, 1.1.1.40, 4.1.1.112
   Oxaloacetate + H+ → CO2 + Pyruvate  (cytosol)
   Genes: 1392007_._3_._peg_._2058

5. (S)-malate:NAD+ oxidoreductase (decarboxylating) (rxn00159_c), EC 1.1.1.38, 1.1.1.39
   NAD + L-Malate → NADH + CO2 + Pyruvate  (cytosol)
   Genes: 1392007_._3_._peg_._986

6. 2-Oxopropanal:NADP+ oxidoreductase (rxn00150_c), EC 1.2.1.49
   H2O + NADP + 2-Oxopropanal → NADPH + Pyruvate + 2 H+  (cytosol)